One subsystem of SRR9274985.asm1 (Gibbons-Lab/2021_microbiome_course_data), a genome-scale metabolic model of an organism or community that the file does not name: 10 reactions and 1 gene.
The model file names no subsystems; reactions are grouped by the subsystem or pathway that their identifiers have in BiGG, VMH, KEGG or MetaCyc, so a group may be only a fragment of its pathway.

- H+ + 2 NADPH + 2 4 6 Trinitrotoluene -> 4 Hydroxylamino 2 6 dinitrotoluene + H2O + 2 NADP+ in the cytosol. TNT nitroreductase 4 Hydroxylamino 2 6 dinitrotoluene, encoded by k141_80_72.
- 4 Hydroxylamino 2 6 dinitrotoluene + 2 4 6 trinitrotoluene Meisenheimer dihydride complex -> N N bis 3 5 dinitrotolyl amine + H2O + Nitrite in the cytosol. 2 4 6 dinitrotoluene meisenheimer dihydrideTNT derived hydroxylamines condensation, spontaneous (no gene).
- N N bis 3 5 dinitrotolyl amine [cytosol] + H+ [periplasm] -> N N bis 3 5 dinitrotolyl amine [extracellular space] + H+ [cytosol]. N N bis 3 5 dinitrotolyl  amine extrusion pump, no gene assigned.
- H+ + 2 NADH + 2 4 6 Trinitrotoluene -> 4 Hydroxylamino 2 6 dinitrotoluene + H2O + 2 NAD+ in the cytosol. TNT nitroreductase 4 Hydroxylamino 2 6 dinitrotoluene, encoded by k141_80_72.
- H+ + 2 NADPH + 2 4 6 Trinitrotoluene -> 2 Hydroxylamino 4 6 dinitrotoluene + H2O + 2 NADP+ in the cytosol. TNT nitroreductase 2 Hydroxylamino 4 6 dinitrotoluene, encoded by k141_80_72.
- 2 Hydroxylamino 4 6 dinitrotoluene + 2 4 6 trinitrotoluene Meisenheimer dihydride complex -> N 2 methyl 3 5 dinitrophenyl 4 methyl 3 5 dinitroaniline + H2O + Nitrite in the cytosol. 2 4 6 dinitrotoluene meisenheimer dihydrideTNT derived hydroxylamines condensation, spontaneous (no gene).
- N 2 methyl 3 5 dinitrophenyl 4 methyl 3 5 dinitroaniline [cytosol] + H+ [periplasm] -> N 2 methyl 3 5 dinitrophenyl 4 methyl 3 5 dinitroaniline [extracellular space] + H+ [cytosol]. N  2 methyl 3 5 dinitrophenyl  4 methyl 3 5 dinitroaniline extrusion pump, no gene assigned.
- H+ + 2 NADH + 2 4 6 Trinitrotoluene -> 2 Hydroxylamino 4 6 dinitrotoluene + H2O + 2 NAD+ in the cytosol. TNT nitroreductase 2 Hydroxylamino 4 6 dinitrotoluene, encoded by k141_80_72.
- H+ + NADPH + 2 2 4 6 Trinitrotoluene -> NADP+ + 2 2 4 6 Trinitrotoluene Meisenheimer monohydride complex in the cytosol. TNT nitroreductase Meisenheimer monohydride complex forming, no gene assigned.
- H+ + NADPH + 2 2 4 6 Trinitrotoluene Meisenheimer monohydride complex -> NADP+ + 2 2 4 6 trinitrotoluene Meisenheimer dihydride complex in the cytosol. TNT nitroreductase Meisenheimer dihydride complex forming, no gene assigned.

Subsystem: Xenobiotic tolerance